A KEGG organism pathway
Organism: Streptococcus pyogenes A20 (serotype M1) (Prokaryotes > Bacteria > Bacilli > Streptococcus)
Projected from a reference pathway through KEGG orthologs, so not all of it need apply to this organism.

[Interactions and regulation (reference wiring, genes placed by orthology)]
Key: -> activation, -| inhibition, => induced expression, =| repressed expression, --- binding, -+- dissociation, ..> indirect effect, -/- lost interaction, ... state change.
Bacitracin/Ramoplanin A2/Vancomycin is linked to yvqE (relation type not given)
yvqE -> vraR (phosphorylation)
vraR => yvqE; vraR
yycG -> rr02 (phosphorylation)
salK -> salR (phosphorylation)
ciaH -| ciaR
ciaR => ciaR; ciaH
csrS -> arlR (phosphorylation)
ihk -> irr (phosphorylation)
srtK -> nisR (phosphorylation)
nisR => srtA; srtK; nisR; srtF; srtE; srtG
fasB/fasC/rocA -> blpR (phosphorylation)
yesM/A20_1313c [yesM] -> yesN/A20_0825 [yesN] (phosphorylation)

[Genes]
A20_0872: NAD-dependent malic enzyme [K00027; EC 1.1.1.38]
thlA (A20_0168): acetyl-CoA acetyltransferase [K00626; EC 2.3.1.9]
fadA (A20_0477): acetyl-CoA acetyltransferases family protein [K00626; EC 2.3.1.9]
thlA (A20_1387): acetyl-CoA acetyltransferase [K00626; EC 2.3.1.9]
atoD (A20_0169): acetate CoA-transferase subunit alpha [K01034; EC 2.8.3.8, 2.8.3.9]
atoD (A20_1388): acetate CoA-transferase subunit alpha [K01034; EC 2.8.3.8, 2.8.3.9]
ctfB (A20_0170): butyrate--acetoacetate CoA-transferase subunit B [K01035; EC 2.8.3.8, 2.8.3.9]
atoA (A20_1389): acetate CoA-transferase subunit beta [K01035; EC 2.8.3.8, 2.8.3.9]
A20_0011: beta-lactamase [K01467; EC 3.5.2.6]
citF (A20_0944): citrate lyase, alpha subunit [K01643; EC 2.8.3.10]
citE (A20_0943): citrate (pro-3S)-lyase, beta subunit [K01644; EC 4.1.3.34]
citD (A20_0942): citrate lyase subunit gamma (acyl carrier protein) [K01646]
citC (A20_0947c): [citrate (pro-3S)-lyase] ligase [K01910; EC 6.2.1.22]
glnA (A20_1642c): glutamine synthetase, type I [K01915; EC 6.3.1.2]
pstS (A20_0991c): phosphate transport system substrate-binding protein [K02040]
atoE (A20_0165): short-chain fatty acids transporter [K02106]
dnaA (A20_0001): chromosomal replication initiator protein [K02313]
dltA (A20_1107c): D-alanine--poly(phosphoribitol) ligase, subunit 1 [K03367; EC 6.1.1.13]
dltB (A20_1106c): membrane protein involved in D-alanine export [K03739]
dltD (A20_1104c): D-alanine transfer protein [K03740]
htrA (A20_1914): serine protease do-like htrA [K04771; EC 3.4.21.107]
citX (A20_0945): holo-ACP synthase CitX [K05964; EC 2.7.7.61]
citG (A20_0935c): triphosphoribosyl-dephospho-CoA synthase CitG [K05966; EC 2.4.2.52]
dacB (A20_1551c): D-alanyl-D-alanine carboxypeptidase family protein [K07260; EC 3.4.17.14]
yycG (A20_0481): sensory box protein [K07652; EC 2.7.13.3]
rr02 (A20_0480): two-component system, OmpR family, response regulator VicR [K07668]
fasB (A20_0250): histidine kinase-, DNA gyrase B-, and HSP90-like ATPase family protein [K07706; EC 2.7.13.3]
fasC (A20_0251): putative membrane protein [K07706; EC 2.7.13.3]
rocA (A20_1352c): putative membrane protein [K07706; EC 2.7.13.3]
blpR (A20_0252): two-component system, LytTR family, response regulator AgrA [K07707]
A20_1313c: cache domain protein [K07718; EC 2.7.13.3]
yesM (A20_1340c): HAMP domain protein [K07718; EC 2.7.13.3]
A20_0825: two-component system, response regulator YesN [K07720]
yesN (A20_1339c): two-component system, response regulator YesN [K07720]
oxlT (A20_1170c): MFS transporter, OFA family, oxalate/formate antiporter [K08177]
cimH (A20_0871): malate:Na+ symporter [K11616]
yvqE (A20_1376c): histidine kinase family protein [K11617; EC 2.7.13.3]
vraR (A20_1375c): two-component system, NarL family, response regulator LiaR [K11618]
comX1.1 (A20_0307): competence protein ComX [K12296]
comX.2 (A20_1664c): competence protein ComX [K12296]
dltC (A20_1105c): D-alanine--poly(phosphoribitol) ligase, subunit 2 [K14188; EC 6.1.1.13]
ciaH (A20_0983c): his Kinase A domain protein [K14982; EC 2.7.13.3]
ciaR (A20_0984c): two-component system, OmpR family, response regulator CiaR [K14983]
salK (A20_1676c): two-component system, NarL family, secretion system sensor histidine kinase SalK [K14988]
salR (A20_1675c): two-component system, NarL family, secretion system response regulator SalR [K14989]
csrS (A20_0332): HAMP domain protein [K18940; EC 2.7.13.3]
arlR (A20_0331): two-component system, OmpR family, response regulator ArlR [K18941]
ihk (A20_1769c): HAMP domain protein [K18986; EC 2.7.13.3]
irr (A20_1770c): two-component system, OmpR family, response regulator Irr [K18987]
srtA (A20_0846): lantibiotic bacteriocin [K20482]
srtK (A20_0845): his Kinase A domain protein [K20487; EC 2.7.13.3]
nisR (A20_0844): two-component system, OmpR family, lantibiotic biosynthesis response regulator NisR/SpaR [K20488]
srtF (A20_0848): lantibiotic transport system ATP-binding protein [K20490]
srtE (A20_0849): lantibiotic transport system permease protein [K20491]
srtG (A20_0850): lantibiotic transport system permease protein [K20492]
ptpA (A20_0069): low molecular weight phosphotyrosine phosphatase family protein [K25307; EC 3.1.3.48]

Name of this pathway: Two-component system - Streptococcus pyogenes A20 (serotype M1)
KEGG pathway spya02020
Class: Environmental Information Processing > Signal transduction

Two-component signal transduction systems enable bacteria to sense, respond, and adapt to changes in their environment or in their intracellular state. Each two-component system consists of a sensor protein-histidine kinase (HK) and a response regulator (RR). In the prototypical two-component pathway, the sensor HK phosphorylates its own conserved His residue in response to a signal(s) in the environment. Subsequently, the phosphoryl group of HK is transferred onto a specific Asp residue on the RR. The activated RR can then effect changes in cellular physiology, often by regulating gene expression. Two-component pathways thus often enable cells to sense and respond to stimuli by inducing changes in transcription.
